Lactobacillus salivarius strain KLA002 (Tjmoutinho/Lactobacillus): Arginine and proline metabolism
Organism: Ligilactobacillus salivarius
15 reactions and 17 genes.
The model file names no subsystems; reactions are grouped by the subsystem or pathway that their identifiers have in BiGG, VMH, KEGG or MetaCyc, so a group may be only a fragment of its pathway.

1. ATP:L-glutamate 5-phosphotransferase (rxn00179_c), EC 2.7.2.11
   ATP + L-Glutamate <=> ADP + L-Glutamyl 5-phosphate  (cytosol)
   Genes: 1624__SBML_DOTTSBML_DOT__peg_._1380

2. L-glutamate-5-semialdehyde:NADP+ 5-oxidoreductase (phosphorylating) (rxn02373_c), EC 1.2.1.41
   NADPH + H+ + L-Glutamyl 5-phosphate => NADP + Phosphate + L-Glutamate5-semialdehyde  (cytosol)
   Genes: 1624__SBML_DOTTSBML_DOT__peg_._1381

3. L-glutamate 5-semialdehyde dehydratase (spontaneous) (rxn02374_c)
   L-Glutamate5-semialdehyde => H2O + H+ + 1-Pyrroline-5-carboxylate  (cytosol)

4. L-Proline:NADP+ 5-oxidoreductase (rxn00931_c), EC 1.5.1.2
   NADP + L-Proline <=> NADPH + 2 H+ + 1-Pyrroline-5-carboxylate  (cytosol)
   Genes: 1624__SBML_DOTTSBML_DOT__peg_._1540

5. L-Proline:NAD+ 5-oxidoreductase (rxn00929_c), EC 1.5.1.2
   NAD + L-Proline <=> NADH + 2 H+ + 1-Pyrroline-5-carboxylate  (cytosol)
   Genes: 1624__SBML_DOTTSBML_DOT__peg_._1540

6. gamma-glutamyl-gamma aminobutyric acid dehydrogenase (rxn05127_c), EC 1.2.1.-
   H2O + NADP + gamma-glutamyl-gamma-butyraldehyde => NADPH + 2 H+ + gamma-Glutamyl-GABA  (cytosol)
   Genes: 1624__SBML_DOTTSBML_DOT__peg_._65

7. 4-Guanidinobutanamide amidohydrolase (rxn02275_c), EC 3.5.1.4
   H2O + 4-Guanidinobutanamide => NH3 + 4-Guanidinobutanoate  (cytosol)
   Genes: 1624__SBML_DOTTSBML_DOT__peg_._1899

8. L-Arginine:4-aminobutanoate amidinotransferase (rxn01461_c), EC 2.1.4.1
   L-Arginine + GABA <=> Ornithine + 4-Guanidinobutanoate  (cytosol)
   Genes: 1624__SBML_DOTTSBML_DOT__peg_._1430 or 1624__SBML_DOTTSBML_DOT__peg_._1431 or 1624__SBML_DOTTSBML_DOT__peg_._810

9. L-ornithine carboxy-lyase (putrescine-forming) (rxn00470_c), EC 4.1.1.17
   Ornithine + H+ => CO2 + Putrescine  (cytosol)
   Genes: 1624__SBML_DOTTSBML_DOT__peg_._509 or 1624__SBML_DOTTSBML_DOT__peg_._1178

10. L-ornithine ammonia-lyase (cyclizing; L-proline-forming) (rxn00471_c), EC 4.3.1.12
   Ornithine <=> NH3 + L-Proline  (cytosol)
   Genes: 1624__SBML_DOTTSBML_DOT__peg_._101 or 1624__SBML_DOTTSBML_DOT__peg_._102

11. proline racemase (rxn00933_c), EC 5.1.1.4
   L-Proline <=> D-Proline  (cytosol)
   Genes: 1624__SBML_DOTTSBML_DOT__peg_._374

12. 5-Aminopentanoate:lipoate oxidoreductase (cyclizing) (rxn02029_c), EC 1.21.4.1, 1.4.1.12
   5-Aminopentanoate + Lipoate <=> D-Proline + Dihydrolipoate  (cytosol)
   Genes: 1624__SBML_DOTTSBML_DOT__peg_._371 or (1624__SBML_DOTTSBML_DOT__peg_._369 or 1624__SBML_DOTTSBML_DOT__peg_._373) or (1624__SBML_DOTTSBML_DOT__peg_._369 or 1624__SBML_DOTTSBML_DOT__peg_._373)

13. carbamoyl-phosphate:N2-acetyl-L-ornithine carbamoyltransferase (rxn05012_c), EC 2.1.3.9
   Carbamoylphosphate + N-Acetylornithine => Phosphate + H+ + N-Acetyl-L-citrulline  (cytosol)
   Genes: 1624__SBML_DOTTSBML_DOT__peg_._1429

14. 4-aminobutanal:NAD+ 1-oxidoreductase (rxn01851_c), EC 1.2.1.-, 1.2.1.19, 1.2.1.3
   H2O + NAD + 4-Aminobutanal => NADH + 2 H+ + GABA  (cytosol)
   Genes: 1624__SBML_DOTTSBML_DOT__peg_._65

15. rxn05126 (rxn05126_c), EC 1.2.1.-
   H2O + NAD + gamma-glutamyl-gamma-butyraldehyde => NADH + 2 H+ + gamma-Glutamyl-GABA  (cytosol)
   Genes: 1624__SBML_DOTTSBML_DOT__peg_._65